One subsystem of AGORA2 Escherichia coli KTE76, a genome-scale metabolic model of Escherichia coli KTE76, version 2.01: 15 reactions and 23 genes.

1. galactose-6-phosphate isomerase, EC 5.3.1.26
   6-Phospho-D-galactose <=> D-Tagatose 6-phosphate  (cytosol)
   Genes: WP_000151750.1 or A1UO_RS00695
   MetaNetX MNXR55526

2. Galactitol-1-phosphate dehydrogenase, EC 1.1.1.251
   Galactitol 1-phosphate + Nicotinamide adenine dinucleotide <=> proton + Nicotinamide adenine dinucleotide - reduced + D-Tagatose 6-phosphate  (cytosol)
   Genes: (WP_000844200.1 or A1UO_RS13820) or (A1UO_RS13820 or WP_000844200.1)
   MetaNetX MNXR2713

3. galactonate dehydratase, EC 4.2.1.6
   D-Galactonate => 2-Dehydro-3-deoxy-D-galactonate + Water  (cytosol)
   Genes: A1UO_RS05370 or A1UO_RS05370
   MetaNetX MNXR2500

4. 2-dehydro-3-deoxygalactonokinase, EC 2.7.1.58
   2-Dehydro-3-deoxy-D-galactonate + ATP => 2-Dehydro-3-deoxy-D-galactonate 6-phosphate + ADP + proton  (cytosol)
   Genes: A1UO_RS05360
   MetaNetX MNXR33792

5. 2-dehydro-3-deoxy-6-phosphogalactonate aldolase, EC 4.1.2.21
   2-Dehydro-3-deoxy-D-galactonate 6-phosphate <=> Glyceraldehyde 3-phosphate + Pyruvate  (cytosol)
   Genes: A1UO_RS05365 or A1UO_RS08730
   MetaNetX MNXR55208

6. Tagatose-bisphosphate aldolase, EC 4.1.2.40
   D-Tagatose 1,6-biphosphate <=> Dihydroxyacetone phosphate + Glyceraldehyde 3-phosphate  (cytosol)
   Genes: A1UO_RS08160
   MetaNetX MNXR51075

7. galactitol-1-phosphate:NAD+ oxidoreductase
   Galactitol 1-phosphate + Nicotinamide adenine dinucleotide <=> L-Tagatose 6-phosphate + Nicotinamide adenine dinucleotide - reduced  (cytosol)
   Genes: A1UO_RS13820 or WP_000844200.1

8. 3-Ketolactose galactohydrolase
   3-Ketolactose + Water <=> 3-Keto-beta-D-galactose + beta D-glucose  (cytosol)
   Genes: A1UO_RS22980 or WP_001550695.1

9. b-galactosidase, EC 3.2.1.23
   Water + Lactose => D-Galactose + D-glucose  (cytosol)
   Genes: (A1UO_RS22980 or WP_001550695.1) or (A1UO_RS22980 or WP_001550695.1)
   MetaNetX MNXR93705

10. Galactokinase, EC 2.7.1.6
   ATP + D-Galactose => ADP + D-galactopyranose 1-phosphate + proton  (cytosol)
   Genes: A1UO_RS21145 or WP_000053415.1
   MetaNetX MNXR32659

11. Galactose-1-Phosphate Uridylyltransferase, EC 2.7.7.10, 2.7.7.64
   D-galactopyranose 1-phosphate + proton + UTP <=> Diphosphate + UDP-D-galactose(2-)  (cytosol)
   Genes: A1UO_RS21140 or WP_001522630.1
   Rhea 14212; KEGG R00502; MetaNetX MNXR100014

12. UDPglucose 4-Epimerase, EC 5.1.3.2
   UDPglucose <=> UDP-D-galactose(2-)  (cytosol)
   Genes: WP_001265443.1 or A1UO_RS14230 or A1UO_RS21135
   KEGG R00291; MetaNetX MNXR105057

13. UDPglucose-Hexose-1-Phosphate Uridylyltransferase, EC 2.7.7.12
   D-galactopyranose 1-phosphate + UDPglucose <=> D-Glucose 1-phosphate + UDP-D-galactose(2-)  (cytosol)
   KEGG R00955; MetaNetX MNXR105090

14. UTP-Glucose-1-Phosphate Uridylyltransferase, EC 2.7.7.9
   D-Glucose 1-phosphate + proton + UTP <=> Diphosphate + UDPglucose  (cytosol)
   Genes: A1UO_RS14235 or WP_000183060.1 or A1UO_RS18230 or WP_000718995.1
   MetaNetX MNXR69105

15. 1,4-Lactone hydroxyacylhydrolase
   1,4-Lactone + Water <=> 4-Hydroxyacid + proton  (cytosol)
   Genes: WP_000635534.1

Genes: A1UO_RS05360, A1UO_RS05365, A1UO_RS08730, WP_000151750.1, A1UO_RS00695, A1UO_RS05370, A1UO_RS21145, WP_000053415.1, A1UO_RS21140, WP_001522630.1, A1UO_RS14235, WP_000183060.1, A1UO_RS18230, WP_000718995.1, WP_000844200.1, A1UO_RS13820, A1UO_RS22980, WP_001550695.1, WP_000635534.1, A1UO_RS08160, WP_001265443.1, A1UO_RS14230, A1UO_RS21135

Subsystem: Galactose metabolism